1496.6008 (emmamglass/ProbioticsAndWomensHealth): Citrate cycle (TCA cycle)
Organism: Clostridioides difficile
6 reactions and 7 genes.
The model file names no subsystems; reactions are grouped by the subsystem or pathway that their identifiers have in BiGG, VMH, KEGG or MetaCyc, so a group may be only a fragment of its pathway.
The model names genes by KEGG entries, such as cdf:CD630_10040. These are probably homologs, not this organism's own genes.

1. Fumarate Hydratase, EC 4.2.1.2
   L-Malate ⇌ H2O + Fumarate  (cytosol)
   Genes: cdf:CD630_10040 or cdf:CD630_10030

2. Complex_II, EC 1.3.5.1
   Succinate + Q ⇌ QH2 + Fumarate  (cytosol)
   Genes: gfe:Gferi_05280 or abae:CL176_02520

3. Pyruvic Carboxylase, EC 6.4.1.1
   ATP + Pyruvate + H2CO3 → ADP + Phosphate + Oxaloacetate + H+  (cytosol)
   Genes: cdf:CD630_00210

4. Aconitate Hydratase, EC 4.2.1.3, 4.2.1.4
   Citrate ⇌ H2O + cis-Aconitate  (cytosol)
   Genes: cdf:CD630_08330

5. Aconitate Hydratase, Cytoplasmic, Putative / Citrate Hydro-Lyase/Aconitase, Putative, EC 4.2.1.3
   cis-Aconitate + H2O ⇌ Isocitrate  (cytosol)
   Genes: cdf:CD630_08330

6. Isocitrate dehydrogenase (NAD+), EC 1.1.1.286, 1.1.1.41
   NAD + Isocitrate → NADH + CO2 + 2-Oxoglutarate  (cytosol)
   Genes: cdf:CD630_08340